Methane metabolism in Moraxella catarrhalis 101P30B1
Subsystem of AGORA2 Moraxella catarrhalis 101P30B1, a genome-scale metabolic model of Moraxella catarrhalis 101P30B1, version 2.01. It holds 4 reactions and 2 genes.
Reactions are grouped by the subsystem they have in other AGORA2 strains.

- alpha,beta-Dihydroxyethyl-ThDP + formaldehyde ⇌ glycerone + H+ + Thiamine diphosphate in the cytoplasm. alpha,beta-Dihydroxyethyl-TPP:formaldehyde glycolaldehydetransferase, encoded by WP_003657627.1.
- formaldehyde + D-xylulose 5-phosphate(2-) ⇌ glycerone + Glyceraldehyde 3-phosphate in the cytoplasm. D-Xylulose-5-phosphate:formaldehyde glycolaldehydetransferase, encoded by WP_003657627.1.
- hydroxymethylglutathione + NAD+ ⇌ S-formylglutathionate(1-) + H+ + NADH in the cytoplasm. formaldehyde dehydrogenase (EC 1.1.1, 1.1.1.284), encoded by E9Y_RS01900.
- S-(hydroxymethyl)glutathione(1-) + NADP+ ⇌ S-formylglutathionate(1-) + H+ + NADPH in the cytoplasm. S-(hydroxymethyl)glutathione:NADP+ oxidoreductase (EC 1.1.1.284), encoded by E9Y_RS01900.

Genes: WP_003657627.1, E9Y_RS01900